One subsystem of AGORA2 Acinetobacter baumannii ABNIH23, a genome-scale metabolic model of Acinetobacter baumannii ABNIH23, version 2.01: 3 reactions and 3 genes.

1. 2,5-dioxopentanoate:NADP+ 5-oxidoreductase, EC 1.2.1.3, 1.2.1.26
   2,5-Dioxopentanoate + H2O + NADP+ ⇌ 2-Oxoglutarate + 2 H+ + NADPH  (cytosol)
   Genes: ABNIH23_RS30920

2. arabinose-5-phosphate isomerase, EC 5.3.1.13
   D-ribulose 5-phosphate(2-) ⇌ D-Arabinose 5-phosphate  (cytosol)
   Genes: ABNIH23_RS29570

3. L-ribulose-5-phosphate 3-epimerase, EC 5.1.3.22, 5.-.-.-
   L-Ribulose 5-phosphate ⇌ L-Xylulose 5-phosphate  (cytosol)
   Genes: 1094487.3.1141_38.peg

Subsystem: Pentose and glucuronate interconversions